SRR9205603.asm1 (Gibbons-Lab/2021_microbiome_course_data): ATP-driven transport
Organism: an organism or community that the file does not name
10 reactions and 6 genes.
The model file names no subsystems; reactions are grouped by the subsystem or pathway that their identifiers have in BiGG, VMH, KEGG or MetaCyc, so a group may be only a fragment of its pathway.

1. L-arginine transport via ABC system, EC 3.6.3.21
   L-Arginine [extracellular space] + ATP [cytosol] + H2O [cytosol] → ADP [cytosol] + L-Arginine [cytosol] + H+ [cytosol] + Phosphate [cytosol]
   Genes: k141_111_23 or k141_132_13 or k141_32_17

2. L-asparagine transport via ABC system
   L-Asparagine [extracellular space] + ATP [cytosol] + H2O [cytosol] → ADP [cytosol] + L-Asparagine [cytosol] + H+ [cytosol] + Phosphate [cytosol]
   Genes: k141_111_23 or k141_32_17

3. Glycine transport via ABC system
   ATP [cytosol] + Glycine [extracellular space] + H2O [cytosol] → ADP [cytosol] + Glycine [cytosol] + H+ [cytosol] + Phosphate [cytosol]
   Genes: k141_111_23 or k141_32_17

4. L-lysine transport via ABC system, EC 3.6.3.21
   ATP [cytosol] + H2O [cytosol] + L-Lysine [extracellular space] → ADP [cytosol] + H+ [cytosol] + L-Lysine [cytosol] + Phosphate [cytosol]
   Genes: k141_111_23 or k141_32_17

5. NAabc
   ATP [cytosol] + H2O [cytosol] + Sodium [extracellular space] → ADP [cytosol] + H+ [cytosol] + Sodium [cytosol] + Phosphate [cytosol]
   Genes: k141_141_336 or k141_32_52

6. PHEabc
   ATP [cytosol] + H2O [cytosol] + L-Phenylalanine [extracellular space] → ADP [cytosol] + H+ [cytosol] + L-Phenylalanine [cytosol] + Phosphate [cytosol]
   Genes: k141_111_23 or k141_32_17

7. L-serine transport via ABC system
   ATP [cytosol] + H2O [cytosol] + L-Serine [extracellular space] → ADP [cytosol] + H+ [cytosol] + Phosphate [cytosol] + L-Serine [cytosol]
   Genes: k141_111_23 or k141_32_17

8. L-threonine transport via ABC system
   ATP [cytosol] + H2O [cytosol] + L-Threonine [extracellular space] → ADP [cytosol] + H+ [cytosol] + Phosphate [cytosol] + L-Threonine [cytosol]
   Genes: k141_111_23 or k141_2_29 or k141_32_17

9. TRPabc
   ATP [cytosol] + H2O [cytosol] + L-Tryptophan [extracellular space] → ADP [cytosol] + H+ [cytosol] + Phosphate [cytosol] + L-Tryptophan [cytosol]
   Genes: k141_111_23 or k141_32_17

10. TYRabc
   ATP [cytosol] + H2O [cytosol] + L-Tyrosine [extracellular space] → ADP [cytosol] + H+ [cytosol] + Phosphate [cytosol] + L-Tyrosine [cytosol]
   Genes: k141_111_23 or k141_32_17